A KEGG organism pathway
Organism: Shewanella sp. YLB-09 (Prokaryotes > Bacteria > other Gammaproteobacteria > Shewanella)
Genes are placed on KEGG's reference pathway by orthology. The organism may not use every step.
Only part of this genome's gene assignments is listed here.

[Reactions]
  L-Glutamine => Carbamoyl phosphate. 2 ATP + L-Glutamine + HCO3- + H2O <=> 2 ADP + Orthophosphate + L-Glutamate + Carbamoyl phosphate (R00575, EC 6.3.5.5). Catalysed by carbamoyl-phosphate synthase large subunit: carB (FS418_20375); carbamoyl-phosphate synthase small subunit: carA (FS418_20380).
  Orotate + 5-Phospho-alpha-D-ribose 1-diphosphate <=> Orotidine 5'-phosphate. Orotidine 5'-phosphate + Diphosphate <=> Orotate + 5-Phospho-alpha-D-ribose 1-diphosphate (R01870, EC 2.4.2.10). Catalysed by orotate phosphoribosyltransferase: pyrE (FS418_01625), pyrE (FS418_03235).
  Orotidine 5'-phosphate => UMP. Orotidine 5'-phosphate <=> UMP + CO2 (R00965, EC 4.1.1.23). Catalysed by orotidine-5'-phosphate decarboxylase: pyrF (FS418_14070).
  UDP => dUDP. dUDP + Thioredoxin disulfide + H2O <=> Thioredoxin + UDP (R02018, EC 1.17.4.1). Catalysed by ribonucleoside-diphosphate reductase alpha chain: nrdA (FS418_14130).
  UMP <=> UDP. ATP + UMP <=> ADP + UDP (R00158, EC 2.7.4.22). Catalysed by uridylate kinase: pyrH (FS418_18660).
  Deoxyuridine <=> Uracil. Deoxyuridine + Orthophosphate <=> Uracil + 2-Deoxy-D-ribose 1-phosphate (R02484, EC 2.4.2.4). Catalysed by thymidine phosphorylase: deoA (FS418_20225).
  Thymidine <=> Thymine + 2-Deoxy-D-ribose 1-phosphate. Thymidine + Orthophosphate <=> Thymine + 2-Deoxy-D-ribose 1-phosphate (R01570, EC 2.4.2.4). Catalysed by thymidine phosphorylase: deoA.
  dTTP => dTMP. dTTP + H2O <=> dTMP + Diphosphate (R11323, EC 3.6.1.9). Catalysed by nucleoside triphosphate diphosphatase: mazG (FS418_19685).
  UTP => UMP. UTP + H2O <=> UMP + Diphosphate (R00662, EC 3.6.1.9). Catalysed by nucleoside triphosphate diphosphatase: mazG.
  UTP => dUTP. UTP + Formate <=> dUTP + CO2 + H2O (R11635, EC 1.1.98.6). Catalysed by ribonucleoside-triphosphate reductase (formate): nrdD (FS418_09700), nrdD (FS418_18120).
  CTP => CMP. CTP + H2O <=> CMP + Diphosphate (R00515, EC 3.6.1.9). Catalysed by nucleoside triphosphate diphosphatase: mazG.
  CDP => dCDP. dCDP + Thioredoxin disulfide + H2O <=> Thioredoxin + CDP (R02024, EC 1.17.4.1). Catalysed by ribonucleoside-diphosphate reductase alpha chain: nrdA.
  CTP => dCTP. CTP + Formate <=> dCTP + CO2 + H2O (R11636, EC 1.1.98.6). Catalysed by ribonucleoside-triphosphate reductase (formate): nrdD.

This pathway is Pyrimidine metabolism - Shewanella sp. YLB-09.
KEGG pathway shey00240
Class: Metabolism > Nucleotide metabolism

[Modules complete in this genome]
  Pyrimidine deoxyribonucleotide biosynthesis, UDP => dTTP (M00938)
